Pentose phosphate pathway in Streptococcus sanguinis (strain SK36)
Subsystem of Path2Models BMID000000140226, a genome-scale metabolic model of Streptococcus sanguinis (strain SK36). It holds 21 reactions and 31 genes.
The model assigns no subsystems; reactions are grouped by the KEGG pathway of their KEGG reaction, so a group may be only a fragment of its pathway. Arrows are two-way because the pipeline did not curate directions.

1. D-fructose-1,6-bisphosphate D-glyceraldehyde-3-phosphate-lyase (glycerone-phosphate-forming) (MNXR2184_i), EC 4.1.2.13
   D-fructofuranose 1,6-bisphosphate(4-) ⇌ D-glyceraldehyde 3-phosphate + glycerone phosphate  (intracellular)
   Genes: SSA_1992 or MetaCyc_GHEN_1963_MONOMER
   KEGG R01068, R01070

2. D-glyceraldehyde 3-phosphate:NADP+ oxidoreductase (MNXR6972_i), EC 1.2.1.9
   H2O + NADP(+) + D-glyceraldehyde 3-phosphate ⇌ 2 H(+) + 3-phospho-D-glycerate + NADPH  (intracellular)
   Genes: SSA_0774 or MetaCyc_GHEN_776_MONOMER
   KEGG R01058

3. 2-deoxy-D-ribose-5-phosphate acetaldehyde-lyase (D-glyceraldehyde-3-phosphate-forming) (MNXR1794_i), EC 4.1.2.4
   D-glyceraldehyde 3-phosphate + acetaldehyde ⇌ 2-deoxy-D-ribofuranose 5-phosphate(2-)  (intracellular)
   Genes: SSA_1036 or MetaCyc_GHEN_1023_MONOMER
   KEGG R01066

4. 2-deoxy-D-ribose 1-phosphate 1,5-phosphomutase (MNXR4396_i), EC 5.4.2.7
   2-deoxy-alpha-D-ribose 1-phosphate(2-) ⇌ 2-deoxy-D-ribofuranose 5-phosphate(2-)  (intracellular)
   Genes: SSA_1260 or MetaCyc_GHEN_1239_MONOMER
   KEGG R02749

5. Sedoheptulose-7-phosphate:D-glyceraldehyde-3-phosphate glycolaldehyde transferase (MNXR56324_i), EC 2.2.1.1
   sedoheptulose 7-phosphate(2-) + D-glyceraldehyde 3-phosphate ⇌ D-xylulose 5-phosphate(2-) + D-ribose 5-phosphate  (intracellular)
   Genes: SSA_2075 or MetaCyc_GHEN_2047_MONOMER
   KEGG R01641

6. ATP:D-ribose-5-phosphate diphosphotransferase (MNXR55861_i), EC 2.7.6.1
   H(+) + AMP + 5-phosphoribosyl diphosphate ⇌ ATP + D-ribose 5-phosphate  (intracellular)
   Genes: SSA_0020 or SSA_1212 or MetaCyc_GHEN_42_MONOMER or MetaCyc_GHEN_1189_MONOMER
   KEGG R01049

7. D-Ribose 1,5-phosphomutase (MNXR55844_i), EC 5.4.2.2, 5.4.2.7
   alpha-D-ribose 1-phosphate(2-) ⇌ D-ribose 5-phosphate  (intracellular)
   Genes: SSA_1260 or SSA_1204 or MetaCyc_GHEN_1239_MONOMER
   KEGG R01057

8. D-ribose-5-phosphate aldose-ketose-isomerase (MNXR55894_i), EC 5.3.1.20, 5.3.1.6
   D-ribulose 5-phosphate(2-) ⇌ D-ribose 5-phosphate  (intracellular)
   Genes: SSA_1261 or MetaCyc_GHEN_1240_MONOMER
   KEGG R01056

9. D-Ribulose-5-phosphate 3-epimerase (MNXR4653_i), EC 5.1.3.1
   D-xylulose 5-phosphate(2-) ⇌ D-ribulose 5-phosphate(2-)  (intracellular)
   Genes: SSA_2119 or MetaCyc_GHEN_2088_MONOMER
   KEGG R01529

10. 6-phospho-D-gluconate:NADP+ 2-oxidoreductase (decarboxylating) (MNXR2793_i), EC 1.1.1.-, 1.1.1.44
   CO(2) + D-ribulose 5-phosphate(2-) + NADPH ⇌ 6-phosphonatooxy-D-gluconate + NADP(+)  (intracellular)
   Genes: SSA_1811 or MetaCyc_GHEN_1772_MONOMER
   KEGG R01528

11. 6-Phospho-D-glucono-1,5-lactone lactonohydrolase (MNXR4190_i), EC 3.1.1.31
   H2O + 6-O-phosphono-D-glucono-1,5-lactone ⇌ H(+) + 6-phosphonatooxy-D-gluconate  (intracellular)
   Genes: SSA_0891 or MetaCyc_GHEN_1524_MONOMER
   KEGG R02035

12. D-glucose-6-phosphate:NADP+ 1-oxidoreductase (MNXR2456_i), EC 1.1.1.49
   H(+) + 6-O-phosphono-D-glucono-1,5-lactone + NADPH ⇌ NADP(+) + beta-D-glucose 6-phosphate(2-)  (intracellular)
   Genes: SSA_1555 or MetaCyc_GHEN_1524_MONOMER
   KEGG R00835, R02736

13. alpha-D-Glucose 6-phosphate ketol-isomerase (MNXR6501_i), EC 5.1.3.15, 5.3.1.9
   alpha-D-glucose 6-phosphate(2-) ⇌ beta-D-glucose 6-phosphate(2-)  (intracellular)
   Genes: SSA_2183
   KEGG R02739

14. D-Fructose 6-phosphate:D-glyceraldehyde-3-phosphate glycolaldehyde transferase (MNXR35646_i), EC 2.2.1.1
   D-xylulose 5-phosphate(2-) + D-erythrose 4-phosphate(2-) ⇌ D-glyceraldehyde 3-phosphate + beta-D-fructofuranose 6-phosphate(2-)  (intracellular)
   Genes: SSA_2075 or MetaCyc_GHEN_2047_MONOMER
   KEGG R01067, R01830

15. D-Xylulose 5-phosphate D-glyceraldehyde-3-phosphate-lyase (adding phosphate; acetyl-phosphate-forming) (MNXR5894_i), EC 4.1.2.22, 4.1.2.9
   H2O + acetyl phosphate(2-) + D-glyceraldehyde 3-phosphate ⇌ D-xylulose 5-phosphate(2-) + phosphate  (intracellular)
   KEGG R01621

16. sedoheptulose-7-phosphate:D-glyceraldehyde-3-phosphate glyceronetransferase (MNXR35645_i), EC 2.2.1.2
   D-erythrose 4-phosphate(2-) + beta-D-fructofuranose 6-phosphate(2-) ⇌ sedoheptulose 7-phosphate(2-) + D-glyceraldehyde 3-phosphate  (intracellular)
   Genes: MetaCyc_GHEN_314_MONOMER
   KEGG R01827, R08575

17. ATP:D-fructose-6-phosphate 1-phosphotransferase (MNXR39694_i), EC 2.7.1.11
   H(+) + D-fructofuranose 1,6-bisphosphate(4-) + ADP ⇌ ATP + beta-D-fructofuranose 6-phosphate(2-)  (intracellular)
   Genes: SSA_0847 or SSA_1056 or MetaCyc_GHEN_846_MONOMER
   KEGG R00756, R04779

18. D-Fructose-1,6-bisphosphate 1-phosphohydrolase (MNXR39683_i), EC 3.1.3.11
   H2O + D-fructofuranose 1,6-bisphosphate(4-) ⇌ beta-D-fructofuranose 6-phosphate(2-) + phosphate  (intracellular)
   Genes: SSA_1056 or SSA_0847 or MetaCyc_GHEN_1042_MONOMER
   KEGG R00762, R04780

19. alpha-D-Glucose 6-phosphate ketol-isomerase (MNXR35757_i), EC 5.3.1.9
   beta-D-fructofuranose 6-phosphate(2-) ⇌ alpha-D-glucose 6-phosphate(2-)  (intracellular)
   Genes: SSA_2183 or MetaCyc_GHEN_2151_MONOMER
   KEGG R02740

20. ADP:D-fructose-6-phosphate 1-phosphotransferase (MNXR39702_i), EC 2.7.1.146
   H(+) + AMP + D-fructofuranose 1,6-bisphosphate(4-) ⇌ ADP + beta-D-fructofuranose 6-phosphate(2-)  (intracellular)
   Genes: SSA_0847 or SSA_1056
   KEGG R05805, R09084

21. D-Glucono-1,5-lactone lactonohydrolase (MNXR5689_i), EC 3.1.1.17
   H2O + D-glucono-1,5-lactone ⇌ H(+) + D-gluconate  (intracellular)
   KEGG R01519